# Metabolic pathways - Gymnodraco acuticeps (part 9 of 13)
KEGG pathway gacu01100
Organism: Gymnodraco acuticeps (Eukaryotes > Animals > Fishes > other Teleostei)
Genes are placed on KEGG's reference pathway by orthology. The organism may not use every step.

Further reactions:
* Malonate <=> Malonyl-CoA. ATP + Malonate + CoA <=> AMP + Diphosphate + Malonyl-CoA (R12300, EC 6.2.1.76, 6.2.1.-). Catalysed by malonyl-CoA/methylmalonyl-CoA synthetase: acsf3.
* Uracil <=> Pseudouridine 5'-phosphate. Uracil + D-Ribose 5-phosphate <=> Pseudouridine 5'-phosphate + H2O (R01055, EC 4.2.1.70). Catalysed by pseudouridylate synthase / pseudouridine kinase: zgc:136858 (117547894).
* CMP <=> Cytidine. ATP + Cytidine <=> ADP + CMP (R00513, EC 2.7.1.48). Catalysed by uridine kinase: si:ch211-243j20.2 (117535922), uckl1b (117540688), uck2b (117545472), uck2a (117559021), uck1 (117560204).
* CMP <=> Cytidine. UTP + Cytidine <=> UDP + CMP (R00516). Catalysed by uridine kinase: si:ch211-243j20.2, uckl1b, uck2b, uck2a, uck1.
* CMP <=> Cytidine. GTP + Cytidine <=> GDP + CMP (R00517, EC 2.7.1.48). Catalysed by uridine kinase: si:ch211-243j20.2, uckl1b, uck2b, uck2a, uck1.
* CMP <=> Cytidine. dATP + Cytidine <=> dADP + CMP (R01548). Catalysed by uridine kinase: si:ch211-243j20.2, uckl1b, uck2b, uck2a, uck1.
* CMP <=> Cytidine. dGTP + Cytidine <=> dGDP + CMP (R02091). Catalysed by uridine kinase: si:ch211-243j20.2, uckl1b, uck2b, uck2a, uck1.
* CMP <=> Cytidine. dCTP + Cytidine <=> dCDP + CMP (R02371). Catalysed by uridine kinase: si:ch211-243j20.2, uckl1b, uck2b, uck2a, uck1.
* CMP <=> Cytidine. dUTP + Cytidine <=> dUDP + CMP (R02372). Catalysed by uridine kinase: si:ch211-243j20.2, uckl1b, uck2b, uck2a, uck1.
* CTP <=> CDP. CTP + H2O <=> CDP + Orthophosphate (R00569, EC 3.6.1.5). Catalysed by apyrase: entpd3, entpd1.
* CDP <=> CMP. ATP + CMP <=> ADP + CDP (R00512, EC 2.7.4.14). Catalysed by UMP-CMP kinase: cmpk1; UMP-CMP kinase 2, mitochondrial: cmpk2.
* CDP <=> CMP. CDP + H2O <=> CMP + Orthophosphate (R00514, EC 3.6.1.5). Catalysed by apyrase: entpd3, entpd1.
* dCTP <=> dCMP. dCTP + H2O <=> dCMP + Diphosphate (R01668, EC 3.6.1.12). Catalysed by dCTP diphosphatase: dctpp1 (117556199).
* UTP <=> UDP. UTP + H2O <=> UDP + Orthophosphate (R00159, EC 3.6.1.5). Catalysed by apyrase: entpd3, entpd1.
* dUDP <=> dUMP. ATP + dUMP <=> ADP + dUDP (R02098, EC 2.7.4.9). Catalysed by dTMP kinase: dtymk.
* dUMP <=> dCMP. dCMP + H2O <=> dUMP + Ammonia (R01663, EC 3.5.4.12). Catalysed by dCMP deaminase: dctd (117551597).
* D-Proline <=> 1-Pyrroline-2-carboxylate. D-Proline + Oxygen <=> 1-Pyrroline-2-carboxylate + Hydrogen peroxide (R02894, EC 1.4.3.3). Catalysed by D-amino-acid oxidase: 117561018.
* Cadaverine <=> 5-Aminopentanal. Cadaverine + H2O + Oxygen <=> 5-Aminopentanal + Ammonia + Hydrogen peroxide (R06740, EC 1.4.3.21). Catalysed by primary-amine oxidase: 117537690, aoc2 (117537694).
* (S)-2,3,4,5-Tetrahydropyridine-2-carboxylate <=> L-Pipecolate. L-Pipecolate + Oxygen <=> (S)-2,3,4,5-Tetrahydropyridine-2-carboxylate + Hydrogen peroxide (R02204, EC 1.5.3.7). Catalysed by sarcosine oxidase / L-pipecolate oxidase: pipox.
* D-Serine <=> Pyruvate. D-Serine <=> Pyruvate + Ammonia (R00221, EC 4.3.1.18). Catalysed by D-serine ammonia-lyase: zgc:162816 (117556591).
* L-Serine <=> Dehydroalanine. L-Serine <=> Dehydroalanine + H2O (R00590, EC 4.3.1.17). Catalysed by L-serine/L-threonine ammonia-lyase: 117543852, sdsl.
* L-Serine <=> L-Cysteine. L-Serine + Hydrogen sulfide <=> L-Cysteine + H2O (R00891, EC 4.2.1.22). Catalysed by cystathionine beta-synthase: cbsa, cbsb.
* L-Serine <=> 5,10-Methylenetetrahydromethanopterin. L-Serine + 5,6,7,8-Tetrahydromethanopterin <=> 5,10-Methylenetetrahydromethanopterin + Glycine + H2O (R09099, EC 2.1.2.1). Catalysed by glycine hydroxymethyltransferase: shmt2, shmt1, 117541900, 117552834.
* UDP-N-acetyl-alpha-D-glucosamine <=> Chitin. UDP-N-acetyl-alpha-D-glucosamine + Chitin <=> UDP + Chitin (R02335, EC 2.4.1.16). Catalysed by chitin synthase: chs1 (117551436).
* Chitin <=> N-Acetyl-D-glucosamine. Chitin + H2O <=> N-Acetyl-D-glucosamine + Chitin (R01206, EC 3.2.1.14). Catalysed by chitinase: 117543030, 117543045, 117543128, 117547527, chia.1 (117552407), 117552408, 117552409.
* N-Acetyl-D-glucosamine <=> N-Acetyl-D-mannosamine (R01207, EC 5.1.3.8). Catalysed by N-acylglucosamine 2-epimerase: renbp (117547726).
* Chitin <=> Chitobiose. Chitin + H2O <=> Chitobiose + Chitin (R02334, EC 3.2.1.14). Catalysed by chitinase: 117543030, 117543045, 117543128, 117547527, chia.1, 117552408, 117552409.
* Chitobiose <=> N-Acetyl-D-glucosamine. Chitobiose + H2O <=> 2 N-Acetyl-D-glucosamine (R00022, EC 3.2.1.52). Catalysed by hexosaminidase: hexa, hexb.
* Uroporphyrinogen I <=> Coproporphyrinogen I. Uroporphyrinogen I <=> Coproporphyrinogen I + 4 CO2 (R04972, EC 4.1.1.37). Catalysed by uroporphyrinogen decarboxylase: urod.
* Heme <=> Biliverdin. Heme + 3 [Reduced NADPH---hemoprotein reductase] + 3 Oxygen <=> Biliverdin + CO + Fe2+ + 3 [Oxidized NADPH---hemoprotein reductase] + 3 H2O (R00311, EC 1.14.14.18). Catalysed by heme oxygenase 1: 117538013, hmox1a (117550332); heme oxygenase 2: hmox2b (117548358), hmox2a (117561763).
* Heme <=> Heme O. Heme + H2O + trans,trans-Farnesyl diphosphate <=> Heme O + Diphosphate (R07411, EC 2.5.1.141). Catalysed by heme o synthase: cox10 (117547419).
* Heme O <=> Heme A. Heme O + H2O + 2 Acceptor <=> Heme A + 2 Reduced acceptor (R07412, EC 1.17.99.9). Catalysed by heme a synthase: cox15 (117538198).
* L-Proline <=> Hydroxyproline. L-Proline + 2-Oxoglutarate + Oxygen <=> Hydroxyproline + Succinate + CO2 (R01252, EC 1.14.11.2). Catalysed by prolyl 4-hydroxylase: p4ha2 (117540119), p4ha3 (117540388), p4ha1b (117560913).
* Hydroxyproline <=> L-1-Pyrroline-3-hydroxy-5-carboxylate. Hydroxyproline + NAD+ <=> L-1-Pyrroline-3-hydroxy-5-carboxylate + NADH + H+ (R03291, EC 1.5.1.2). Catalysed by pyrroline-5-carboxylate reductase: pycr1a, pycr3, pycr1b.
* Hydroxyproline <=> L-1-Pyrroline-3-hydroxy-5-carboxylate. Hydroxyproline + NADP+ <=> L-1-Pyrroline-3-hydroxy-5-carboxylate + NADPH + H+ (R03293, EC 1.5.1.2). Catalysed by pyrroline-5-carboxylate reductase: pycr1a, pycr3, pycr1b.
* Hydroxyproline <=> L-1-Pyrroline-3-hydroxy-5-carboxylate. Hydroxyproline + Quinone <=> L-1-Pyrroline-3-hydroxy-5-carboxylate + Hydroquinone (R03295, EC 1.5.5.3). Catalysed by hydroxyproline dehydrogenase: prodh2 (117545004).
* alpha-D-Ribose 1-phosphate <=> D-Ribose 5-phosphate (R01057, EC 5.4.2.2, 5.4.2.7). Catalysed by phosphoglucomutase: pgm1, 117545455; phosphoglucomutase / phosphopentomutase: pgm2.
* UMP <=> UTP. UTP + H2O <=> UMP + Diphosphate (R00662, EC 3.6.1.9, 3.6.1.-). Catalysed by ectonucleotide pyrophosphatase/phosphodiesterase family member 1/3: 117553715, enpp1; putative bifunctional nucleoside triphosphate pyrophosphatase / methyltransferase: asmtl.
* UMP <=> Uridine. UMP + H2O <=> Uridine + Orthophosphate (R00963, EC 3.1.3.5). Catalysed by 5'-nucleotidase: nt5c1aa, nt5c2b; 5'-nucleotidase: 117550006, 117560232.
* UMP <=> Uridine. UTP + Uridine <=> UDP + UMP (R00967). Catalysed by uridine kinase: si:ch211-243j20.2, uckl1b, uck2b, uck2a, uck1.
* UMP <=> Uridine. GTP + Uridine <=> GDP + UMP (R00968, EC 2.7.1.48). Catalysed by uridine kinase: si:ch211-243j20.2, uckl1b, uck2b, uck2a, uck1.
* UMP <=> Uridine. ITP + Uridine <=> IDP + UMP (R00970). Catalysed by uridine kinase: si:ch211-243j20.2, uckl1b, uck2b, uck2a, uck1.
* UMP <=> Uridine. dGTP + Uridine <=> dGDP + UMP (R01880). Catalysed by uridine kinase: si:ch211-243j20.2, uckl1b, uck2b, uck2a, uck1.
* UMP <=> Uridine. dTTP + Uridine <=> dTDP + UMP (R02097). Catalysed by uridine kinase: si:ch211-243j20.2, uckl1b, uck2b, uck2a, uck1.
* UMP <=> Uridine. dCTP + Uridine <=> dCDP + UMP (R02327). Catalysed by uridine kinase: si:ch211-243j20.2, uckl1b, uck2b, uck2a, uck1.
* UMP <=> Uridine. dUTP + Uridine <=> dUDP + UMP (R02332). Catalysed by uridine kinase: si:ch211-243j20.2, uckl1b, uck2b, uck2a, uck1.
* Riboflavin <=> FMN. FMN + H2O <=> Riboflavin + Orthophosphate (R00548, EC 3.1.3.2). Catalysed by tartrate-resistant acid phosphatase type 5: acp5a (117537257), acp5b (117542833); low molecular weight phosphotyrosine protein phosphatase: acp1; lysosomal acid phosphatase: 117546741.
* FAD <=> FMN. FAD + H2O <=> AMP + FMN (R00160, EC 3.6.1.9). Catalysed by ectonucleotide pyrophosphatase/phosphodiesterase family member 1/3: 117553715, enpp1.
* Thiamin diphosphate <=> Thiamin monophosphate. Thiamin diphosphate + H2O <=> Thiamin monophosphate + Orthophosphate (R00615, EC 3.6.1.15). Catalysed by nucleoside-triphosphatase: ntpcr.
* Thiamin diphosphate <=> Thiamin triphosphate. Thiamin triphosphate + H2O <=> Thiamin diphosphate + Orthophosphate (R00618, EC 3.6.1.28). Catalysed by thiamine-triphosphatase: thtpa (117543654).
* Thiamin diphosphate <=> Thiamin triphosphate. Thiamin diphosphate + ADP <=> Thiamin triphosphate + AMP (R11319, EC 2.7.4.3). Catalysed by adenylate kinase: ak2, ak1, ak5, ak4, 117542829, 117555678, 117558539, 117563084.
* 1-Phosphatidyl-D-myo-inositol <=> Inositol 1-phosphate. 1-Phosphatidyl-D-myo-inositol + H2O <=> Inositol 1-phosphate + 1,2-Diacyl-sn-glycerol (R03332, EC 3.1.4.11, 4.6.1.13). Catalysed by phosphatidylinositol phospholipase C, gamma-1: plcg1, 117560594; 1-phosphatidylinositol phosphodiesterase: si:dkey-266f7.9 (117542630), si:dkey-152b24.7 (117543253); phosphatidylinositol phospholipase C, delta: plcd1a, plcd3b, 117546606, plcd3a, 117549478, 117556585; phosphatidylinositol phospholipase C, beta: 117545410, plcb2, plcb3, plcb1l, 117554205; phosphatidylinositol phospholipase C, gamma-2: plcg2; phosphatidylinositol phospholipase C, epsilon: plce1; phosphatidylinositol phospholipase C, zeta: 117538959; phosphatidylinositol phospholipase C, eta: plch1, plch2a, plch2b.
* Inositol 1-phosphate <=> myo-Inositol. Inositol 1-phosphate + H2O <=> myo-Inositol + Orthophosphate (R01185, EC 3.1.3.25). Catalysed by myo-inositol-1(or 4)-monophosphatase: 117544647, 117544804, 117556780, 117556781.
* myo-Inositol + CDP-diacylglycerol <=> 1-Phosphatidyl-D-myo-inositol. CDP-diacylglycerol + myo-Inositol <=> CMP + 1-Phosphatidyl-D-myo-inositol (R01802, EC 2.7.8.11). Catalysed by CDP-diacylglycerol--inositol 3-phosphatidyltransferase: cdipt (117539825).
* 1-Phosphatidyl-D-myo-inositol <=> 1-Phosphatidyl-1D-myo-inositol 3-phosphate. ATP + 1-Phosphatidyl-D-myo-inositol <=> ADP + 1-Phosphatidyl-1D-myo-inositol 3-phosphate (R03362, EC 2.7.1.137, 2.7.1.154). Catalysed by phosphatidylinositol 3-kinase: pik3c3 (117539199); phosphatidylinositol-4-phosphate 3-kinase: pik3c2g (117538957), pik3c2a (117557463).
* 1-Phosphatidyl-D-myo-inositol <=> 1-Phosphatidyl-1D-myo-inositol 3-phosphate. 1-Phosphatidyl-1D-myo-inositol 3-phosphate + H2O <=> 1-Phosphatidyl-D-myo-inositol + Orthophosphate (R03363, EC 3.1.3.64, 3.1.3.67). Catalysed by myotubularin: mtm1 (117556571); phosphatidylinositol-3,4,5-trisphosphate 3-phosphatase and dual-specificity protein phosphatase PTEN: 117548389, ptena (117560847).
* 1-Phosphatidyl-D-myo-inositol <=> 1-Phosphatidyl-1D-myo-inositol 4-phosphate. 1-Phosphatidyl-1D-myo-inositol 4-phosphate + H2O <=> 1-Phosphatidyl-D-myo-inositol + Orthophosphate (R11680, EC 3.1.3.-). Catalysed by phosphatidylinositol 4-phosphatase: 117539107, 117539131, sacm1lb (117554106); phosphatidylinositol 4-phosphatase: inpp5f (117552390).
* 1-Phosphatidyl-1D-myo-inositol 4-phosphate <=> 1-Phosphatidyl-D-myo-inositol 4,5-bisphosphate. 1-Phosphatidyl-D-myo-inositol 4,5-bisphosphate + H2O <=> 1-Phosphatidyl-1D-myo-inositol 4-phosphate + Orthophosphate (R04404, EC 3.1.3.36). Catalysed by inositol polyphosphate 5-phosphatase INPP5B/F: ocrl (117543466), inpp5b (117557389); inositol polyphosphate 5-phosphatase INPP5E: inpp5e (117552074); synaptojanin: synj1 (117535670).
* 1-Phosphatidyl-1D-myo-inositol 4-phosphate <=> 1-Phosphatidyl-1D-myo-inositol 3,4-bisphosphate. ATP + 1-Phosphatidyl-1D-myo-inositol 4-phosphate <=> ADP + 1-Phosphatidyl-1D-myo-inositol 3,4-bisphosphate (R05795, EC 2.7.1.154). Catalysed by phosphatidylinositol-4-phosphate 3-kinase: pik3c2g, pik3c2a.
* 1-Phosphatidyl-1D-myo-inositol 3,4-bisphosphate <=> 1-Phosphatidyl-1D-myo-inositol 3-phosphate. 1-Phosphatidyl-1D-myo-inositol 3,4-bisphosphate + H2O <=> 1-Phosphatidyl-1D-myo-inositol 3-phosphate + Orthophosphate (R07299, EC 3.1.3.66). Catalysed by inositol polyphosphate-4-phosphatase: 117539291, 117540539, inpp4aa, inpp4b.
* (GlcN)1 (Ino(acyl)-P)1 (Man)4 (EtN)1 (P)1 <=> (GlcN)1 (Ino(acyl)-P)1 (Man)4 (EtN)2 (P)2. Phosphatidylethanolamine + G00140 <=> 1,2-Diacyl-sn-glycerol + G00141 (R05923, EC 2.7.-.-). Catalysed by GPI ethanolamine phosphate transferase 2/3 subunit F: pigf; GPI ethanolamine phosphate transferase 3 subunit O: pigo.
* (GlcN)1 (Ino(acyl)-P)1 (Man)4 (EtN)2 (P)2 <=> (GlcN)1 (Ino(acyl)-P)1 (Man)4 (EtN)3 (P)3. Phosphatidylethanolamine + G00141 <=> 1,2-Diacyl-sn-glycerol + G00151 (R05924, EC 2.7.-.-). Catalysed by GPI ethanolamine phosphate transferase 2/3 subunit F: pigf; ethanolamine phosphate transferase 2 subunit G: pigg.
* 2-Polyprenyl-6-methoxyphenol <=> 2-Polyprenyl-6-methoxy-1,4-benzoquinone. 2-Polyprenyl-6-methoxyphenol + Oxygen <=> 2-Polyprenyl-6-methoxy-1,4-benzoquinone + H2O (R08773, EC 1.14.13.-). Catalysed by 4-hydroxy-3-polyprenylbenzoate 5-hydroxylase / 2-methoxy-6-polyprenylphenol 4-hydroxylase: coq6.
* 2-Polyprenyl-6-methoxy-1,4-benzoquinone <=> 2-Polyprenyl-3-methyl-6-methoxy-1,4-benzoquinone. 2-Polyprenyl-6-methoxy-1,4-benzoquinone + S-Adenosyl-L-methionine <=> 2-Polyprenyl-3-methyl-6-methoxy-1,4-benzoquinone + S-Adenosyl-L-homocysteine (R08774). Catalysed by 2-methoxy-6-polyprenyl-1,4-benzoquinol methylase: coq5.
* 2-Polyprenyl-3-methyl-6-methoxy-1,4-benzoquinone <=> 2-Polyprenyl-3-methyl-5-hydroxy-6-methoxy-1,4-benzoquinone. 2-Polyprenyl-3-methyl-6-methoxy-1,4-benzoquinone + Reduced acceptor + Oxygen <=> 2-Polyprenyl-3-methyl-5-hydroxy-6-methoxy-1,4-benzoquinone + Acceptor + H2O (R08775, EC 1.14.13.-). Catalysed by 3-demethoxyubiquinol 3-hydroxylase: coq7.
* UDP-glucose <=> D-Glucose 1-phosphate. UDP-glucose + H2O <=> UMP + D-Glucose 1-phosphate (R00287, EC 3.6.1.9). Catalysed by ectonucleotide pyrophosphatase/phosphodiesterase family member 1/3: 117553715, enpp1.
* Sucrose <=> D-Glucose + D-Fructose. Sucrose + H2O <=> D-Fructose + D-Glucose (R00801, EC 3.2.1.20). Catalysed by maltase-glucoamylase: si; lysosomal alpha-glucosidase: si:ch73-12o23.1 (117533126), gaa (117548314); neutral alpha-glucosidase C: ganc (117542902).
* D-Glucose 1-phosphate <=> alpha-D-Glucose 1,6-bisphosphate. 3-Phospho-D-glyceroyl phosphate + D-Glucose 1-phosphate <=> 3-Phospho-D-glycerate + alpha-D-Glucose 1,6-bisphosphate (R01660, EC 2.7.1.106). Catalysed by glucose-1,6-bisphosphate synthase: 117556518.
* alpha,alpha-Trehalose <=> D-Glucose. alpha,alpha-Trehalose + H2O <=> 2 D-Glucose (R00010, EC 3.2.1.28). Catalysed by alpha,alpha-trehalase: treh (117550596).
* Cellobiose <=> D-Glucose. Cellobiose + H2O <=> 2 D-Glucose (R00306, EC 3.2.1.21). Catalysed by beta-glucosidase: gba3.
* Cellodextrin <=> Cellobiose. Cellodextrin + (n-2) H2O <=> (n-2) D-Glucose + Cellobiose (R02887, EC 3.2.1.21). Catalysed by beta-glucosidase: gba3.
* beta-D-Glucoside <=> D-Glucose. beta-D-Glucoside + H2O <=> D-Glucose + ROH (R03527, EC 3.2.1.21). Catalysed by beta-glucosidase: gba3.
* UDP-glucuronate <=> D-Glucuronate. UDP-glucuronate + H2O <=> UDP + D-Glucuronate (R08615, EC 2.4.1.17). Catalysed by glucuronosyltransferase: 117535135, 117538893, 117544090, 117549158, 117552055, 117552056, 117553541, 117555381, 117556632, ugt5g1.
* D-Glucuronolactone <=> D-Glucarate. D-Glucuronolactone + NAD+ + 2 H2O <=> D-Glucarate + NADH + H+ (R02957, EC 1.2.1.3). Catalysed by aldehyde dehydrogenase (NAD+): aldh3a2b, 117554272, aldh16a1, 117562182, 117562187; aldehyde dehydrogenase family 9 member A1: aldh9a1b, aldh9a1a.1; aldehyde dehydrogenase family 7 member A1: aldh7a1.
* L-Arabitol <=> L-Arabinose. L-Arabitol + NAD+ <=> L-Arabinose + NADH + H+ (R01758, EC 1.1.1.21). Catalysed by aldehyde reductase: akr1b1.2 (117558239).
* L-Arabitol <=> L-Arabinose. L-Arabitol + NADP+ <=> L-Arabinose + NADPH + H+ (R01759, EC 1.1.1.21). Catalysed by aldehyde reductase: akr1b1.2.
* (GlcNAc)3 (Man)3 (Asn)1 <=> (GlcNAc)3 (LFuc)1 (Man)3 (Asn)1. GDP-L-fucose + G00014 <=> GDP + G10770 (R09319, EC 2.4.1.68). Catalysed by glycoprotein 6-alpha-L-fucosyltransferase: fut8b.
* (Gal)1 (GlcNAc)3 (LFuc)1 (Man)3 (Asn)1 <=> (Gal)1 (GlcNAc)2 (LFuc)1 (Man)3 (Asn)1. G13057 + H2O <=> N-Acetyl-D-glucosamine + G13058 (R09323, EC 3.2.1.52). Catalysed by hexosaminidase: 117558952.
* Indole-3-acetaldehyde <=> Indole-3-acetate. Indole-3-acetaldehyde + NAD+ + H2O <=> Indole-3-acetate + NADH + H+ (R02678, EC 1.2.1.3). Catalysed by aldehyde dehydrogenase (NAD+): aldh3a2b, 117554272, aldh16a1, 117562182, 117562187; aldehyde dehydrogenase family 9 member A1: aldh9a1b, aldh9a1a.1; aldehyde dehydrogenase family 7 member A1: aldh7a1.
* L-Tryptophan <=> Indolepyruvate. L-Tryptophan + H2O + Oxygen <=> Indolepyruvate + Ammonia + Hydrogen peroxide (R00677, EC 1.4.3.2). Catalysed by L-amino-acid oxidase: 117538261, 117550024, il4i1, 117562636.
* 3,4-Dihydroxyphenylacetaldehyde <=> 3,4-Dihydroxyphenylacetate. 3,4-Dihydroxyphenylacetaldehyde + NAD+ + H2O <=> 3,4-Dihydroxyphenylacetate + NADH + H+ (R03300, EC 1.2.1.5). Catalysed by aldehyde dehydrogenase (NAD(P)+): aldh3b4, aldh3b1.
* 3,4-Dihydroxyphenylacetaldehyde <=> 3,4-Dihydroxyphenylacetate. 3,4-Dihydroxyphenylacetaldehyde + NADP+ + H2O <=> 3,4-Dihydroxyphenylacetate + NADPH + H+ (R03302, EC 1.2.1.5). Catalysed by aldehyde dehydrogenase (NAD(P)+): aldh3b4, aldh3b1.
* L-Formylkynurenine <=> Formylanthranilate. L-Formylkynurenine + H2O <=> Formylanthranilate + L-Alanine (R03936, EC 3.7.1.3). Catalysed by kynureninase: kynu.
* Formylanthranilate <=> Anthranilate. Formylanthranilate + H2O <=> Formate + Anthranilate (R00988, EC 3.5.1.9). Catalysed by arylformamidase: afmid.
* Anthranilate <=> L-Kynurenine. L-Kynurenine + H2O <=> Anthranilate + L-Alanine (R00987, EC 3.7.1.3). Catalysed by kynureninase: kynu.
* L-Kynurenine <=> 4-(2-Aminophenyl)-2,4-dioxobutanoate. L-Kynurenine + 2-Oxoglutarate <=> 4-(2-Aminophenyl)-2,4-dioxobutanoate + L-Glutamate (R01956, EC 2.6.1.7). Catalysed by kynurenine---oxoglutarate transaminase / cysteine-S-conjugate beta-lyase / glutamine---phenylpyruvate transaminase: kyat1, 117559060; kynurenine/2-aminoadipate aminotransferase: aadat.
* 3-Hydroxyanthranilate <=> Cinnavalininate. 2 3-Hydroxyanthranilate + 4 Oxygen <=> Cinnavalininate + 2 Superoxide + 2 Hydrogen peroxide + 2 H+ (R02670, EC 1.11.1.6). Catalysed by catalase: cat.
* Nicotinate D-ribonucleotide <=> Nicotinate. Nicotinate D-ribonucleotide + Diphosphate + ADP + Orthophosphate <=> Nicotinate + 5-Phospho-alpha-D-ribose 1-diphosphate + ATP + H2O + H+ (R01724, EC 6.3.4.21). Catalysed by nicotinate phosphoribosyltransferase: naprt (117560595).
* Nicotinate D-ribonucleotide <=> Deamino-NAD+. Deamino-NAD+ + H2O <=> AMP + Nicotinate D-ribonucleotide (R03004, EC 3.6.1.22, 3.6.1.9). Catalysed by ectonucleotide pyrophosphatase/phosphodiesterase family member 1/3: 117553715, enpp1; NAD+ diphosphatase: nudt12 (117555373).
* Nicotinate D-ribonucleotide <=> Nicotinate D-ribonucleoside. Nicotinate D-ribonucleotide + H2O <=> Nicotinate D-ribonucleoside + Orthophosphate (R03346, EC 3.1.3.5). Catalysed by 5'-nucleotidase: nt5c1aa, nt5c2b; 5'-nucleotidase: 117550006, 117560232.
* Nicotinate D-ribonucleoside <=> Nicotinate. Nicotinate D-ribonucleoside + Orthophosphate <=> Nicotinate + alpha-D-Ribose 1-phosphate + H+ (R02295, EC 2.4.2.1). Catalysed by purine-nucleoside phosphorylase: pnp4b, pnp4a, pnp6, pnp5a.
* Nicotinate D-ribonucleotide <=> Nicotinate D-ribonucleoside. Nicotinate D-ribonucleotide + ADP <=> Nicotinate D-ribonucleoside + ATP (R03347, EC 2.7.1.173). Catalysed by nicotinamide/nicotinate riboside kinase: mibp (117534821), 117541604, mibp2 (117549438), nmrk1 (117558679).
* NAD+ <=> Nicotinamide. NAD+ + H2O <=> Nicotinamide + ADP-ribose (R00102, EC 3.2.2.6). Catalysed by ADP-ribosyl cyclase 1: 117544669, 117544769, 117544771; NAD(+) hydrolase SARM1: sarm1 (117552216).
* NAD+ <=> NADP+. ATP + NAD+ <=> ADP + NADP+ (R00104, EC 2.7.1.23). Catalysed by NAD+ kinase: 117540343, nadkb (117541437).
* NAD+ <=> Nicotinamide. NAD+ + Histone N6-acetyl-L-lysine + H2O <=> Nicotinamide + Histone-L-lysine + O-Acetyl-ADP-ribose + H+ (R10633, EC 2.3.1.286). Catalysed by NAD-dependent protein deacetylase sirtuin 1: sirt1 (117552426); NAD-dependent protein deacetylase sirtuin 2: sirt2 (117535116); NAD-dependent protein deacetylase sirtuin 3: sirt3 (117533645), si:dkey-103i16.6 (117545689); NAD-dependent protein deacetylase/lipoamidase sirtuin 4: sirt4 (117548175); NAD-dependent protein deacetylase sirtuin 5: 117558478; NAD-dependent protein deacetylase sirtuin 6: sirt6 (117532636); NAD-dependent protein deacetylase sirtuin 7: sirt7 (117561578).
* NAD+ <=> Nicotinamide. NAD+ + Protein N6-acetyl-L-lysine + H2O <=> Nicotinamide + Protein lysine + O-Acetyl-ADP-ribose + H+ (R10634, EC 2.3.1.286). Catalysed by NAD-dependent protein deacetylase sirtuin 1: sirt1; NAD-dependent protein deacetylase sirtuin 2: sirt2; NAD-dependent protein deacetylase sirtuin 3: sirt3, si:dkey-103i16.6; NAD-dependent protein deacetylase/lipoamidase sirtuin 4: sirt4; NAD-dependent protein deacetylase sirtuin 5: 117558478; NAD-dependent protein deacetylase sirtuin 6: sirt6; NAD-dependent protein deacetylase sirtuin 7: sirt7.
* NAD+ <=> NADP+. NADPH + NAD+ + H+ <=> NADP+ + NADH + H+ (R13176, EC 7.1.1.1). Catalysed by proton-translocating NAD(P)+ transhydrogenase: 117535902.
* dGDP <=> dGTP. dGTP + Pyruvate <=> dGDP + Phosphoenolpyruvate (R01858, EC 2.7.1.40). Catalysed by pyruvate kinase: pkmb, pklr, pkma.
* dGDP <=> dGMP. ATP + dGMP <=> ADP + dGDP (R02090, EC 2.7.4.8). Catalysed by guanylate kinase: guk1b, guk1a.
* dCDP <=> dCMP. ATP + dCMP <=> ADP + dCDP (R01665, EC 2.7.4.14). Catalysed by UMP-CMP kinase: cmpk1; UMP-CMP kinase 2, mitochondrial: cmpk2.
* dCDP <=> dCMP. dCDP + H2O <=> dCMP + Orthophosphate (R01667, EC 3.6.1.12). Catalysed by dCTP diphosphatase: dctpp1.
* Links Enzyme N6-(lipoyl)lysine + 4-Methyl-2-oxopentanoate and [Dihydrolipoyllysine-residue (2-methylpropanoyl)transferase] S-(3-methylbutanoyl)dihydrolipoyllysine. 4-Methyl-2-oxopentanoate + Enzyme N6-(lipoyl)lysine <=> [Dihydrolipoyllysine-residue (2-methylpropanoyl)transferase] S-(3-methylbutanoyl)dihydrolipoyllysine + CO2 (R01702, EC 1.2.4.4). Catalysed by 2-oxoisovalerate dehydrogenase E1 component subunit alpha: bckdha; 2-oxoisovalerate dehydrogenase E1 component subunit beta: bckdhb.
* L-Arginine <=> N(omega)-Hydroxyarginine. L-Arginine + Oxygen + NADPH + H+ <=> N(omega)-Hydroxyarginine + NADP+ + H2O (R00558, EC 1.14.13.39). Catalysed by nitric-oxide synthase, brain: nos1 (117552032).
* N(omega)-Hydroxyarginine <=> Nitric oxide. NADPH + 2 N(omega)-Hydroxyarginine + 2 Oxygen + H+ <=> NADP+ + 2 Nitric oxide + 2 L-Citrulline + 2 H2O (R00111, EC 1.14.13.39). Catalysed by nitric-oxide synthase, brain: nos1.
* 4-Guanidinobutanoate <=> 4-Aminobutanoate. L-Arginine + 4-Aminobutanoate <=> L-Ornithine + 4-Guanidinobutanoate (R01989, EC 2.1.4.1). Catalysed by glycine amidinotransferase: gatm.
* 4-Aminobutanoate <=> Homocarnosine. Homocarnosine + H2O <=> 4-Aminobutanoate + L-Histidine (R01992, EC 3.4.13.18). Catalysed by cytosolic nonspecific dipeptidase: cndp2.
* 4-Guanidinobutanoate <=> 4-Aminobutanoate. 4-Guanidinobutanoate + H2O <=> 4-Aminobutanoate + Urea (R01990, EC 3.5.3.7). Catalysed by taurocyamine/4-guanidinobutanoate/3-guanidinopropanoate hydrolase: agmat (117546988).
* D-Arginine <=> 5-Guanidino-2-oxopentanoate. D-Arginine + H2O + Oxygen <=> 5-Guanidino-2-oxopentanoate + Ammonia + Hydrogen peroxide (R02923, EC 1.4.3.3). Catalysed by D-amino-acid oxidase: 117561018.
* L-Citrulline <=> L-Arginine. 2 L-Arginine + 4 Oxygen + 3 NADPH + 3 H+ <=> 2 Nitric oxide + 2 L-Citrulline + 3 NADP+ + 4 H2O (R00557, EC 1.14.13.39). Catalysed by nitric-oxide synthase, brain: nos1.
* Pyridoxal phosphate <=> Pyridoxamine phosphate. Pyridoxamine phosphate + H2O + Oxygen <=> Pyridoxal phosphate + Ammonia + Hydrogen peroxide (R00277, EC 1.4.3.5). Catalysed by pyridoxamine 5'-phosphate oxidase: pnpo.
* Pyridoxamine phosphate <=> Pyridoxamine. Pyridoxamine + Orthophosphate <=> Pyridoxamine phosphate + H2O (R02494, EC 3.1.3.74). Catalysed by pyridoxal phosphatase: pdxp; pyridoxal phosphate phosphatase PHOSPHO2: phospho2.
* D-Gluconic acid <=> D-Glucono-1,5-lactone. D-Glucono-1,5-lactone + H2O <=> D-Gluconic acid (R01519, EC 3.1.1.17). Catalysed by gluconolactonase: 117557182, rgn.
* D-Gluconic acid <=> 6-Phospho-D-gluconate. ATP + D-Gluconic acid <=> ADP + 6-Phospho-D-gluconate (R01737, EC 2.7.1.12). Catalysed by gluconokinase: 117558609.
* Tryptamine <=> Indole-3-acetaldehyde. Tryptamine + H2O + Oxygen <=> Indole-3-acetaldehyde + Ammonia + Hydrogen peroxide (R02173, EC 1.4.3.22, 1.4.3.4). Catalysed by monoamine oxidase: maoa, si:ch211-127i16.2; diamine oxidase: aoc1 (117558299).
* Pregnenolone <=> 3beta-Hydroxypregn-5-en-20-one sulfate. Pregnenolone + Sulfate <=> 3beta-Hydroxypregn-5-en-20-one sulfate + H2O (R08942, EC 3.1.6.2). Catalysed by steryl-sulfatase: sts.
* Pregnenolone <=> 3beta-Hydroxypregn-5-en-20-one sulfate. Pregnenolone + 3'-Phosphoadenylyl sulfate <=> 3beta-Hydroxypregn-5-en-20-one sulfate + Adenosine 3',5'-bisphosphate (R08978, EC 2.8.2.2). Catalysed by alcohol sulfotransferase: sult2st3, 117542154, 117542155, 117553498, 117557329, 117561472, 117562402.
* 17alpha-Hydroxyprogesterone <=> Androstenedione. 17alpha-Hydroxyprogesterone + [Reduced NADPH---hemoprotein reductase] + Oxygen <=> Androstenedione + Acetate + [Oxidized NADPH---hemoprotein reductase] + H2O (R08518, EC 1.14.14.32). Catalysed by steroid 17alpha-monooxygenase / 17alpha-hydroxyprogesterone deacetylase: cyp17a1, 117561641.
* Androstenedione <=> 11beta-Hydroxyandrost-4-ene-3,17-dione. 2 Reduced adrenal ferredoxin + Androstenedione + Oxygen + 2 H+ <=> 11beta-Hydroxyandrost-4-ene-3,17-dione + 2 Oxidized adrenal ferredoxin + H2O (R02725, EC 1.14.15.4). Catalysed by steroid 11beta-monooxygenase: 117541005.
* 11beta-Hydroxyandrost-4-ene-3,17-dione <=> Adrenosterone. 11beta-Hydroxyandrost-4-ene-3,17-dione + NADP+ <=> Adrenosterone + NADPH + H+ (R04758, EC 1.1.1.146). Catalysed by corticosteroid 11-beta-dehydrogenase isozyme 1: hsd11b1la.
* Androstenedione <=> 5alpha-Androstane-3,17-dione. 5alpha-Androstane-3,17-dione + NADP+ <=> Androstenedione + NADPH + H+ (R10242, EC 1.3.1.22). Catalysed by 3-oxo-5-alpha-steroid 4-dehydrogenase 1: srd5a1; 3-oxo-5-alpha-steroid 4-dehydrogenase 3 / polyprenol reductase: srd5a3.
* 5alpha-Androstane-3,17-dione <=> Dihydrotestosterone. 5alpha-Androstane-3,17-dione + NADPH + H+ <=> Dihydrotestosterone + NADP+ (R13220, EC 1.1.1.64). Catalysed by testosterone 17beta-dehydrogenase (NADP+): hsd17b3.
* Androsterone <=> 5alpha-Androstane-3,17-dione. Androsterone + NAD+ <=> 5alpha-Androstane-3,17-dione + NADH + H+ (R02476, EC 1.1.1.-). Catalysed by 11-cis-retinol dehydrogenase / 3alpha-hydroxysteroid dehydrogenase: rdh5.
* Androsterone <=> Androsterone glucuronide. Androsterone + UDP-glucuronate <=> Androsterone glucuronide + UDP (R02478, EC 2.4.1.17). Catalysed by glucuronosyltransferase: 117535135, 117538893, 117544090, 117549158, 117552055, 117552056, 117553541, 117555381, 117556632, ugt5g1.
* Progesterone <=> 5beta-Pregnane-3,20-dione. 5beta-Pregnane-3,20-dione + Acceptor <=> Progesterone + Reduced acceptor (R02215, EC 1.3.99.6). Catalysed by 3-oxo-5-beta-steroid 4-dehydrogenase: 117547848, 117558283.
* Progesterone <=> 11beta-Hydroxyprogesterone. Progesterone + 2 Reduced ferredoxin + Oxygen + 2 H+ <=> 11beta-Hydroxyprogesterone + 2 Oxidized ferredoxin + H2O (R02218, EC 1.14.15.4). Catalysed by steroid 11beta-monooxygenase: 117541005.
* 11beta-Hydroxyprogesterone <=> Corticosterone. 11beta-Hydroxyprogesterone + [Reduced NADPH---hemoprotein reductase] + Oxygen <=> Corticosterone + [Oxidized NADPH---hemoprotein reductase] + H2O (R03849, EC 1.14.14.16). Catalysed by steroid 21-monooxygenase: cyp21a2.
* Progesterone <=> 5beta-Pregnane-3,20-dione. Progesterone + NADPH + H+ <=> 5beta-Pregnane-3,20-dione + NADP+ (R02219, EC 1.3.1.3). Catalysed by 3-oxo-5-beta-steroid 4-dehydrogenase: 117547848, 117558283.
* Dehydroepiandrosterone <=> Dehydroepiandrosterone sulfate. Dehydroepiandrosterone sulfate + H2O <=> Dehydroepiandrosterone + Sulfate (R03404, EC 3.1.6.2). Catalysed by steryl-sulfatase: sts.
* Dehydroepiandrosterone <=> Dehydroepiandrosterone sulfate. 3'-Phosphoadenylyl sulfate + Dehydroepiandrosterone <=> Adenosine 3',5'-bisphosphate + Dehydroepiandrosterone sulfate (R03405, EC 2.8.2.2). Catalysed by alcohol sulfotransferase: sult2st3, 117542154, 117542155, 117553498, 117557329, 117561472, 117562402.
* Estrone <=> Estradiol-17beta. Estradiol-17beta + NAD+ <=> Estrone + NADH + H+ (R02352, EC 1.1.1.62). Catalysed by 17beta-estradiol 17-dehydrogenase: hsd17b1 (117548786); 17beta-estradiol 17-dehydrogenase / very-long-chain 3-oxoacyl-CoA reductase: hsd17b12b (117549263), hsd17b12a (117557474); 17beta-estradiol 17-dehydrogenase / 3alpha(17beta)-hydroxysteroid dehydrogenase (NAD+) / 3-oxoacyl-[acyl-carrier protein] reductase alpha subunit: hsd17b8; 17beta-estradiol 17-dehydrogenase / 3beta-hydroxysteroid 3-dehydrogenase: 117545516, hsd17b7.
